# Cardiolipin Biosynthesis CL(16:0/18:0/20:4(5Z,8Z,11Z,14Z)/22:6(4Z,7Z,10Z,13Z,16Z,19Z)) (SMP0280361)

Organism: Mus musculus
Category: Metabolite Pathway / Metabolic

## Description
Cardiolipin (CL) is an important component of the inner mitochondrial membrane where it constitutes about 20% of the total lipid composition. It is essential for the optimal function of numerous enzymes that are involved in mitochondrial energy metabolism (Wikipedia). Cardiolipin biosynthesis occurs mainly in the mitochondria, but there also exists an alternative synthesis route for CDP-diacylglycerol that takes place in the endoplasmic reticulum. This second route may supplement this pathway. All membrane-localized enzymes are coloured dark green in the image. First, dihydroxyacetone phosphate (or glycerone phosphate) from glycolysis is used by the cytosolic enzyme glycerol-3-phosphate dehydrogenase [NAD(+)] to synthesize sn-glycerol 3-phosphate. Second, the mitochondrial outer membrane enzyme glycerol-3-phosphate acyltransferase esterifies an acyl-group to the sn-1 position of sn-glycerol 3-phosphate to form 1-acyl-sn-glycerol 3-phosphate (lysophosphatidic acid or LPA). Third, the enzyme 1-acyl-sn-glycerol-3-phosphate acyltransferase converts LPA into phosphatidic acid (PA or 1,2-diacyl-sn-glycerol 3-phosphate) by esterifying an acyl-group to the sn-2 position of the glycerol backbone. PA is then transferred to the inner mitochondrial membrane to continue cardiolipin synthesis. Fourth, magnesium-dependent phosphatidate cytidylyltransferase catalyzes the conversion of PA into CDP-diacylglycerol. Fifth, CDP-diacylglycerol--glycerol-3-phosphate 3-phosphatidyltransferase synthesizes phosphatidylglycerophosphate (PGP). Sixth, phosphatidylglycerophosphatase and protein-tyrosine phosphatase dephosphorylates PGP to form phosphatidylglycerol (PG). Last, cardiolipin synthase catalyzes the synthesis of cardiolipin by transferring a phosphatidyl group from a second CDP-diacylglycerol to PG. It requires a divalent metal cation cofactor.

## Reactions among these elements
1. Dihydroxyacetone phosphate + NADH => Glycerol 3-phosphate + NAD; enzyme: Glycerol-3-phosphate dehydrogenase [NAD(+)], cytoplasmic (Gpd1)
2. LysoPA(16:0/0:0) + Stearoyl-CoA => PA(16:0/18:0) + Coenzyme A; enzyme: 1-Acyl-sn-glycerol-3-phosphate acyltransferase epsilon (Agpat5)
3. Cytidine triphosphate + PA(16:0/18:0) => Pyrophosphate + CDP-DG(16:0/18:0); enzyme: Phosphatidate cytidylyltransferase 2 (Cds2)
4. CDP-DG(16:0/18:0) + Glycerol 3-phosphate => PGP(16:0/18:0) + Cytidine monophosphate; enzyme: CDP-diacylglycerol--glycerol-3-phosphate 3-phosphatidyltransferase, mitochondrial (Pgs1)

## Proteins
Glycerol-3-phosphate dehydrogenase [NAD(+)], cytoplasmic (Gpd1, P13707); Glycerol-3-phosphate dehydrogenase [NAD(+)], cytoplasmic (Gpd1, Q5DTS5); 1-Acyl-sn-glycerol-3-phosphate acyltransferase epsilon (Agpat5, Q9D1E8); 1-acyl-sn-glycerol-3-phosphate acyltransferase epsilon (Agpat5, Q8CGN6); Phosphatidate cytidylyltransferase 2 (Cds2, Q99L43); Phosphatidate cytidylyltransferase 2 (Cds2, Q6NSU1); CDP-diacylglycerol--glycerol-3-phosphate 3-phosphatidyltransferase, mitochondrial (Pgs1, Q8BHF7); CDP-diacylglycerol--glycerol-3-phosphate 3-phosphatidyltransferase, mitochondrial (Pgs1, Q8R4R7); Phosphatidylglycerophosphatase and protein-tyrosine phosphatase 1 (Ptpmt1, Q66GT5); Phosphatidylglycerophosphatase and protein-tyrosine phosphatase 1 (Ptpmt1, Q9D622); Glycerol-3-phosphate acyltransferase; Cardiolipin synthase

## Genes in the diagram
Gpam, Crls1

## Metabolites
CDP-DG(16:0/18:0); CDP-DG(20:4(5Z,8Z,11Z,14Z)/22:6(4Z,7Z,10Z,13Z,16Z,19Z)); Coenzyme A; Cytidine monophosphate; Cytidine triphosphate; Dihydroxyacetone phosphate; Glycerol 3-phosphate; Hydrogen Ion; LysoPA(16:0/0:0); NAD; NADH; PA(16:0/18:0); PG(16:0/16:0); PGP(16:0/18:0); Phosphate; Pyrophosphate; Stearoyl-CoA; Water

## References
PMID 3027100, PMID 3755721, PMID 3015943, PMID 1721057, PMID 16682971, PMID 16141072